Starch and sucrose metabolism in Secundilactobacillus paracollinoides DSM 15502 = JCM 11969
Subsystem of Lactobacillus paracollinoides DSM 15502 = JCM 11969 (Tjmoutinho/Lactobacillus), a genome-scale metabolic model of Secundilactobacillus paracollinoides DSM 15502 = JCM 11969. It holds 8 reactions and 20 genes.
The model file names no subsystems; reactions are grouped by the subsystem or pathway that their identifiers have in BiGG, VMH, KEGG or MetaCyc, so a group may be only a fragment of its pathway.

1. alpha,alpha-Trehalose:orthophosphate beta-D-glucosyltransferase, EC 2.4.1.64
   Phosphate + TRHL <=> D-Glucose + beta-D-Glucose 1-phosphate  (cytosol)
   Genes: (1423785_._3_._peg_._3508 or 1423785_._3_._peg_._38 or 1423785_._3_._peg_._4193 or 1423785_._3_._peg_._4194) and 1423785_._3_._peg_._38

2. Maltose:phosphate 1-beta-D-glucosyltransferase, EC 2.4.1.8
   Phosphate + Maltose <=> D-Glucose + beta-D-Glucose 1-phosphate  (cytosol)
   Genes: (1423785_._3_._peg_._3508 or 1423785_._3_._peg_._38 or 1423785_._3_._peg_._4193 or 1423785_._3_._peg_._4194) and 1423785_._3_._peg_._38

3. Maltodextrin glucosidase (maltotriose), EC 2.4.1.8, 3.2.1.20
   H2O + Amylotriose <=> D-Glucose + Maltose  (cytosol)
   Genes: 1423785_._3_._peg_._1076 or 1423785_._3_._peg_._1077 or 1423785_._3_._peg_._1078

4. Dextrin 6-alpha-D-glucanohydrolase, EC 3.2.1.33
   H2O + Starch <=> D-Glucose + Amylose  (cytosol)
   Genes: 1423785_._3_._peg_._2429 or 1423785_._3_._peg_._3187 or 1423785_._3_._peg_._3188 or 1423785_._3_._peg_._3189

5. maltose glucohydrolase, EC 3.2.1.20
   H2O + Maltose => 2 D-Glucose  (cytosol)
   Genes: (1423785_._3_._peg_._1076 or 1423785_._3_._peg_._1077 or 1423785_._3_._peg_._1078) or (1423785_._3_._peg_._4096 or 1423785_._3_._peg_._974 or 1423785_._3_._peg_._975)

6. beta-D-Glucose 1-phosphate 1,6-phosphomutase, EC 5.4.2.6
   beta-D-Glucose 1-phosphate <=> beta-D-Glucose 6-phosphate  (cytosol)
   Genes: (1423785_._3_._peg_._3322 or 1423785_._3_._peg_._35 or 1423785_._3_._peg_._36 or 1423785_._3_._peg_._4191) or (1423785_._3_._peg_._3322 or 1423785_._3_._peg_._35 or 1423785_._3_._peg_._36 or 1423785_._3_._peg_._4191)

7. cellobiose glucohydrolase, EC 3.2.1.21
   H2O + CELB => 2 beta-D-Glucose  (cytosol)
   Genes: 1423785_._3_._peg_._1721 or 1423785_._3_._peg_._1723

8. cellobiose glucohydrolase, EC 3.2.1.21, 3.2.1.74
   H2O + CELB => 2 D-Glucose  (cytosol)
   Genes: 1423785_._3_._peg_._1721 or 1423785_._3_._peg_._1723

Genes: 1423785_._3_._peg_._1076, 1423785_._3_._peg_._1077, 1423785_._3_._peg_._1078, 1423785_._3_._peg_._4096, 1423785_._3_._peg_._974, 1423785_._3_._peg_._975, 1423785_._3_._peg_._3508, 1423785_._3_._peg_._38, 1423785_._3_._peg_._4193, 1423785_._3_._peg_._4194, 1423785_._3_._peg_._1721, 1423785_._3_._peg_._1723, 1423785_._3_._peg_._3322, 1423785_._3_._peg_._35, 1423785_._3_._peg_._36, 1423785_._3_._peg_._4191, 1423785_._3_._peg_._2429, 1423785_._3_._peg_._3187, 1423785_._3_._peg_._3188, 1423785_._3_._peg_._3189